A KEGG organism pathway
Organism: Neisseria meningitidis FAM18 (serogroup C) (Prokaryotes > Bacteria > Betaproteobacteria > Neisseria) (part 2 of 5)
Projected from a reference pathway through KEGG orthologs, so not all of it need apply to this organism.

## Reaction sequence 10 (genes listed for only part of it)
4) 5-(5-Phospho-D-ribosylaminoformimino)-1-(5-phosphoribosyl)-imidazole-4-carboxamide <=> N-(5'-Phospho-D-1'-ribulosylformimino)-5-amino-1-(5''-phospho-D-ribosyl)-4-imidazolecarboxamide (R04640, EC 5.3.1.16). Catalysed by phosphoribosylformimino-5-aminoimidazole carboxamide ribotide isomerase: hisA (NMC0573).
5) N-(5'-Phospho-D-1'-ribulosylformimino)-5-amino-1-(5''-phospho-D-ribosyl)-4-imidazolecarboxamide <=> D-erythro-1-(Imidazol-4-yl)glycerol 3-phosphate. N-(5'-Phospho-D-1'-ribulosylformimino)-5-amino-1-(5''-phospho-D-ribosyl)-4-imidazolecarboxamide + L-Glutamine <=> D-erythro-1-(Imidazol-4-yl)glycerol 3-phosphate + 1-(5'-Phosphoribosyl)-5-amino-4-imidazolecarboxamide + L-Glutamate (R04558, EC 4.3.2.10). Catalysed by imidazole glycerol-phosphate synthase subunit HisF: hisF (NMC0572); imidazole glycerol-phosphate synthase subunit HisH: hisH (NMC0574).
6) D-erythro-1-(Imidazol-4-yl)glycerol 3-phosphate <=> 3-(Imidazol-4-yl)-2-oxopropyl phosphate. D-erythro-1-(Imidazol-4-yl)glycerol 3-phosphate <=> 3-(Imidazol-4-yl)-2-oxopropyl phosphate + H2O (R03457, EC 4.2.1.19). Catalysed by imidazoleglycerol-phosphate dehydratase: hisB (NMC1503).
7) 3-(Imidazol-4-yl)-2-oxopropyl phosphate <=> L-Histidinol phosphate. L-Histidinol phosphate + 2-Oxoglutarate <=> 3-(Imidazol-4-yl)-2-oxopropyl phosphate + L-Glutamate (R03243, EC 2.6.1.9). Catalysed by histidinol-phosphate aminotransferase: hisC (NMC1502).
8) L-Histidinol phosphate <=> L-Histidinol. Reaction R03013. No gene is listed for this step.
9) L-Histidinol <=> L-Histidinal. L-Histidinol + NAD+ <=> L-Histidinal + NADH + H+ (R03012, EC 1.1.1.23). Catalysed by histidinol dehydrogenase: hisD (NMC1501).
10) L-Histidinal <=> L-Histidine. L-Histidinal + H2O + NAD+ <=> L-Histidine + NADH + H+ (R01163, EC 1.1.1.23). Catalysed by histidinol dehydrogenase: hisD.

## Reaction sequence 11
1) ADP <=> dADP. dADP + Thioredoxin disulfide + H2O <=> Thioredoxin + ADP (R02017, EC 1.17.4.1). Catalysed by ribonucleoside-diphosphate reductase alpha chain: nrdA (NMC1226); ribonucleoside-diphosphate reductase beta chain: nrdB (NMC1223).
2) dADP <=> dATP. ATP + dADP <=> ADP + dATP (R01137, EC 2.7.4.6). Catalysed by nucleoside-diphosphate kinase: ndk (NMC1244).
3) New starting compound: GDP <=> dGDP. dGDP + Thioredoxin disulfide + H2O <=> GDP + Thioredoxin (R02019, EC 1.17.4.1). Catalysed by ribonucleoside-diphosphate reductase alpha chain: nrdA; ribonucleoside-diphosphate reductase beta chain: nrdB.
4) dGDP <=> dGTP. ATP + dGDP <=> ADP + dGTP (R01857, EC 2.7.4.6). Catalysed by nucleoside-diphosphate kinase: ndk.
5) New starting compound: CDP <=> dCDP. dCDP + Thioredoxin disulfide + H2O <=> Thioredoxin + CDP (R02024, EC 1.17.4.1). Catalysed by ribonucleoside-diphosphate reductase alpha chain: nrdA; ribonucleoside-diphosphate reductase beta chain: nrdB.
6) dCDP <=> dCTP. ATP + dCDP <=> ADP + dCTP (R02326, EC 2.7.4.6). Catalysed by nucleoside-diphosphate kinase: ndk.
7) New starting compound: UDP <=> dUDP. dUDP + Thioredoxin disulfide + H2O <=> Thioredoxin + UDP (R02018, EC 1.17.4.1). Catalysed by ribonucleoside-diphosphate reductase alpha chain: nrdA; ribonucleoside-diphosphate reductase beta chain: nrdB.
8) dUDP <=> dUTP. ATP + dUDP <=> ADP + dUTP (R02331, EC 2.7.4.6). Catalysed by nucleoside-diphosphate kinase: ndk.

## Reaction sequence 12
1) L-Glutamyl-tRNA(Glu) <=> (S)-4-Amino-5-oxopentanoate. Reaction R04109 (hemA), as in step 2 of reaction sequence 8.
2) (S)-4-Amino-5-oxopentanoate <=> 5-Aminolevulinate. Reaction R02272 (hemL), as in step 3 of reaction sequence 8.
3) 5-Aminolevulinate <=> Porphobilinogen. Reaction R00036 (hemB), as in step 4 of reaction sequence 8.
4) Porphobilinogen <=> Hydroxymethylbilane. Reaction R00084 (hemC), as in step 5 of reaction sequence 8.
5) Hydroxymethylbilane <=> Uroporphyrinogen III. Reaction R03165 (NMC0730), as in step 6 of reaction sequence 8.
6) Uroporphyrinogen III <=> Precorrin 2. 2 S-Adenosyl-L-methionine + Uroporphyrinogen III <=> 2 S-Adenosyl-L-homocysteine + Precorrin 2 (R03194, EC 2.1.1.107). Catalysed by uroporphyrin-III C-methyltransferase / precorrin-2 dehydrogenase / sirohydrochlorin ferrochelatase: cysG (NMC1096); uroporphyrin-III C-methyltransferase: NMC0731.
7) Precorrin 2 <=> Sirohydrochlorin. Precorrin 2 + NAD+ <=> Sirohydrochlorin + NADH + H+ (R03947, EC 1.3.1.76). Catalysed by uroporphyrin-III C-methyltransferase / precorrin-2 dehydrogenase / sirohydrochlorin ferrochelatase: cysG.
8) Sirohydrochlorin <=> Siroheme. Siroheme + 2 H+ <=> Fe2+ + Sirohydrochlorin (R02864, EC 4.99.1.4). Catalysed by uroporphyrin-III C-methyltransferase / precorrin-2 dehydrogenase / sirohydrochlorin ferrochelatase: cysG.

## Reaction sequence 13
1) GTP <=> Formamidopyrimidine nucleoside triphosphate. Reaction R00428 (NMC0755), as in step 1 of reaction sequence 2.
2) Formamidopyrimidine nucleoside triphosphate <=> 2,5-Diaminopyrimidine nucleoside triphosphate. Reaction R05046 (NMC0755), as in step 2 of reaction sequence 2.
3) 2,5-Diaminopyrimidine nucleoside triphosphate <=> 2,5-Diamino-6-(5'-triphosphoryl-3',4'-trihydroxy-2'-oxopentyl)-amino-4-oxopyrimidine. Reaction R05048 (NMC0755), as in step 3 of reaction sequence 2.
4) 2,5-Diamino-6-(5'-triphosphoryl-3',4'-trihydroxy-2'-oxopentyl)-amino-4-oxopyrimidine <=> 7,8-Dihydroneopterin 3'-triphosphate. Reaction R04639 (NMC0755), as in step 4 of reaction sequence 2.
5) 7,8-Dihydroneopterin 3'-triphosphate <=> 6-Carboxy-5,6,7,8-tetrahydropterin. 7,8-Dihydroneopterin 3'-triphosphate + H2O <=> 6-Carboxy-5,6,7,8-tetrahydropterin + Acetaldehyde + Triphosphate (R09959, EC 4.1.2.50). Catalysed by 6-pyruvoyltetrahydropterin/6-carboxytetrahydropterin synthase: NMC0466.
6) 6-Carboxy-5,6,7,8-tetrahydropterin <=> 7-Carboxy-7-carbaguanine. 6-Carboxy-5,6,7,8-tetrahydropterin <=> 7-Carboxy-7-carbaguanine + Ammonia (R10002, EC 4.3.99.3). Catalysed by 7-carboxy-7-deazaguanine synthase: NMC0468.
7) 7-Carboxy-7-carbaguanine <=> 7-Cyano-7-carbaguanine. 2 ATP + Ammonia + 7-Carboxy-7-carbaguanine <=> 2 AMP + 2 Diphosphate + 7-Cyano-7-carbaguanine (R09978, EC 6.3.4.20). Catalysed by 7-cyano-7-deazaguanine synthase: NMC0464.
8) 7-Cyano-7-carbaguanine <=> 7-Aminomethyl-7-carbaguanine. 7-Aminomethyl-7-carbaguanine + 2 NADP+ <=> 7-Cyano-7-carbaguanine + 2 NADPH + 2 H+ (R07605, EC 1.7.1.13). Catalysed by 7-cyano-7-deazaguanine reductase: NMC1854.

## Reaction sequence 14
1) Oxaloacetate + Propanoyl-CoA <=> 2-Methylcitrate. 2-Methylcitrate + CoA <=> Propanoyl-CoA + Oxaloacetate + H2O (R00931, EC 2.3.3.5). Catalysed by 2-methylcitrate synthase: prpC.
2) 2-Methylcitrate <=> 2-Methyl-trans-aconitate. 2-Methylcitrate <=> 2-Methyl-trans-aconitate + H2O (R11263, EC 4.2.1.117). Catalysed by 2-methylcitrate dehydratase (2-methyl-trans-aconitate forming): acnA.
3) 2-Methyl-trans-aconitate <=> (Z)-But-2-ene-1,2,3-tricarboxylate (R11264, EC 5.3.3.-). Catalysed by 2-methylaconitate isomerase: NMC1728.
4) (Z)-But-2-ene-1,2,3-tricarboxylate <=> (2S,3R)-3-Hydroxybutane-1,2,3-tricarboxylate. (2S,3R)-3-Hydroxybutane-1,2,3-tricarboxylate <=> (Z)-But-2-ene-1,2,3-tricarboxylate + H2O (R04425, EC 4.2.1.99). Catalysed by aconitate hydratase 2 / 2-methylisocitrate dehydratase: acnB.
5) (2S,3R)-3-Hydroxybutane-1,2,3-tricarboxylate <=> Succinate. (2S,3R)-3-Hydroxybutane-1,2,3-tricarboxylate <=> Pyruvate + Succinate (R00409, EC 4.1.3.30). Catalysed by methylisocitrate lyase: prpB (NMC1733).
6) Succinate <=> Fumarate. Reaction R02164 (sdhA, sdhB, sdhC, sdhD), as in step 8 of reaction sequence 4.
7) Fumarate <=> (S)-Malate. Reaction R01082 (fumA, fumC), as in step 9 of reaction sequence 4.
8) (S)-Malate <=> Oxaloacetate. Reaction R00361 (mqo), as in step 10 of reaction sequence 4.

## Reaction sequence 15
1) Phosphoenolpyruvate + D-Erythrose 4-phosphate <=> 2-Dehydro-3-deoxy-D-arabino-heptonate 7-phosphate. Phosphoenolpyruvate + D-Erythrose 4-phosphate + H2O <=> 2-Dehydro-3-deoxy-D-arabino-heptonate 7-phosphate + Orthophosphate (R01826, EC 2.5.1.54). Catalysed by 3-deoxy-7-phosphoheptulonate synthase: aroG (NMC1874).
2) 2-Dehydro-3-deoxy-D-arabino-heptonate 7-phosphate <=> 3-Dehydroquinate. 2-Dehydro-3-deoxy-D-arabino-heptonate 7-phosphate <=> 3-Dehydroquinate + Orthophosphate (R03083, EC 4.2.3.4). Catalysed by 3-dehydroquinate synthase: aroB (NMC0406).
3) 3-Dehydroquinate <=> 3-Dehydroshikimate. 3-Dehydroquinate <=> 3-Dehydroshikimate + H2O (R03084, EC 4.2.1.10). Catalysed by 3-dehydroquinate dehydratase I: aroD (NMC1383).
4) 3-Dehydroshikimate <=> Shikimate. Shikimate + NADP+ <=> 3-Dehydroshikimate + NADPH + H+ (R02413, EC 1.1.1.25). Catalysed by shikimate dehydrogenase: aroE (NMC1810).
5) Shikimate <=> Shikimate 3-phosphate. ATP + Shikimate <=> ADP + Shikimate 3-phosphate (R02412, EC 2.7.1.71). Catalysed by shikimate kinase: aroK (NMC0407).
6) Shikimate 3-phosphate <=> 5-O-(1-Carboxyvinyl)-3-phosphoshikimate. Phosphoenolpyruvate + Shikimate 3-phosphate <=> Orthophosphate + 5-O-(1-Carboxyvinyl)-3-phosphoshikimate (R03460, EC 2.5.1.19). Catalysed by 3-phosphoshikimate 1-carboxyvinyltransferase: aroA (NMC1366).
7) 5-O-(1-Carboxyvinyl)-3-phosphoshikimate <=> Chorismate. 5-O-(1-Carboxyvinyl)-3-phosphoshikimate <=> Chorismate + Orthophosphate (R01714, EC 4.2.3.5). Catalysed by chorismate synthase: aroC (NMC1598).

## Reaction sequence 16
1) D-Fructose 6-phosphate <=> D-Glucosamine 6-phosphate. L-Glutamine + D-Fructose 6-phosphate <=> L-Glutamate + D-Glucosamine 6-phosphate (R00768, EC 2.6.1.16). Catalysed by glutamine---fructose-6-phosphate transaminase (isomerizing): glmS (NMC0008).
2) D-Glucosamine 6-phosphate <=> alpha-D-Glucosamine 1-phosphate. alpha-D-Glucosamine 1-phosphate <=> D-Glucosamine 6-phosphate (R02060, EC 5.4.2.10). Catalysed by phosphoglucosamine mutase: NMC1608.
3) alpha-D-Glucosamine 1-phosphate <=> N-Acetyl-alpha-D-glucosamine 1-phosphate. Acetyl-CoA + alpha-D-Glucosamine 1-phosphate <=> CoA + N-Acetyl-alpha-D-glucosamine 1-phosphate (R05332, EC 2.3.1.157). Catalysed by bifunctional UDP-N-acetylglucosamine pyrophosphorylase / glucosamine-1-phosphate N-acetyltransferase: glmU (NMC0015).
4) N-Acetyl-alpha-D-glucosamine 1-phosphate <=> UDP-N-acetyl-alpha-D-glucosamine. UTP + N-Acetyl-alpha-D-glucosamine 1-phosphate <=> Diphosphate + UDP-N-acetyl-alpha-D-glucosamine (R00416, EC 2.7.7.23). Catalysed by bifunctional UDP-N-acetylglucosamine pyrophosphorylase / glucosamine-1-phosphate N-acetyltransferase: glmU.
5) UDP-N-acetyl-alpha-D-glucosamine <=> UDP-N-acetyl-3-(1-carboxyvinyl)-D-glucosamine. Phosphoenolpyruvate + UDP-N-acetyl-alpha-D-glucosamine <=> UDP-N-acetyl-3-(1-carboxyvinyl)-D-glucosamine + Orthophosphate (R00660, EC 2.5.1.7). Catalysed by UDP-N-acetylglucosamine 1-carboxyvinyltransferase: murA (NMC2149).
6) UDP-N-acetyl-3-(1-carboxyvinyl)-D-glucosamine <=> UDP-N-acetylmuramate. UDP-N-acetylmuramate + NAD+ <=> UDP-N-acetyl-3-(1-carboxyvinyl)-D-glucosamine + NADH + H+ (R03191, EC 1.3.1.98). Catalysed by UDP-N-acetylmuramate dehydrogenase: murB (NMC0762). Alternatively: UDP-N-acetylmuramate + NADP+ <=> UDP-N-acetyl-3-(1-carboxyvinyl)-D-glucosamine + NADPH + H+ (R03192, EC 1.3.1.98). Catalysed by UDP-N-acetylmuramate dehydrogenase: murB.

## Reaction sequence 17
1) Chorismate <=> Anthranilate. Chorismate + Ammonia <=> Anthranilate + Pyruvate + H2O (R00985, EC 4.1.3.27). Catalysed by anthranilate synthase component I: trpE (NMC1013); anthranilate synthase component II: trpG (NMC0947). Alternatively: Chorismate + L-Glutamine <=> Anthranilate + Pyruvate + L-Glutamate (R00986, EC 4.1.3.27). Catalysed by anthranilate synthase component I: trpE; anthranilate synthase component II: trpG.
2) Anthranilate <=> N-(5-Phospho-D-ribosyl)anthranilate. N-(5-Phospho-D-ribosyl)anthranilate + Diphosphate <=> Anthranilate + 5-Phospho-alpha-D-ribose 1-diphosphate (R01073, EC 2.4.2.18). Catalysed by anthranilate phosphoribosyltransferase: trpD (NMC0948).
3) N-(5-Phospho-D-ribosyl)anthranilate <=> 1-(2-Carboxyphenylamino)-1-deoxy-D-ribulose 5-phosphate (R03509, EC 5.3.1.24). Catalysed by phosphoribosylanthranilate isomerase: trpF (NMC0639).
4) 1-(2-Carboxyphenylamino)-1-deoxy-D-ribulose 5-phosphate <=> Indoleglycerol phosphate. 1-(2-Carboxyphenylamino)-1-deoxy-D-ribulose 5-phosphate <=> Indoleglycerol phosphate + CO2 + H2O (R03508, EC 4.1.1.48). Catalysed by indole-3-glycerol phosphate synthase: trpC (NMC0270).
5) Indoleglycerol phosphate <=> L-Tryptophan. L-Serine + Indoleglycerol phosphate <=> L-Tryptophan + D-Glyceraldehyde 3-phosphate + H2O (R02722, EC 4.2.1.20). Catalysed by tryptophan synthase alpha chain: trpA (NMC0628); tryptophan synthase beta chain: trpB (NMC0650).

## Reaction sequence 18
1) L-Glutamine <=> Carbamoyl phosphate. 2 ATP + L-Glutamine + HCO3- + H2O <=> 2 ADP + Orthophosphate + L-Glutamate + Carbamoyl phosphate (R00575, EC 6.3.5.5). Catalysed by carbamoyl-phosphate synthase large subunit: carB (NMC0363); carbamoyl-phosphate synthase small subunit: carA (NMC0370).
2) Carbamoyl phosphate <=> N-Carbamoyl-L-aspartate. Carbamoyl phosphate + L-Aspartate <=> Orthophosphate + N-Carbamoyl-L-aspartate (R01397, EC 2.1.3.2). Catalysed by aspartate carbamoyltransferase catalytic subunit: pyrB (NMC0098); aspartate carbamoyltransferase regulatory subunit: pyrI (NMC0099).
3) N-Carbamoyl-L-aspartate <=> (S)-Dihydroorotate. (S)-Dihydroorotate + H2O <=> N-Carbamoyl-L-aspartate (R01993, EC 3.5.2.3). Catalysed by dihydroorotase: pyrC (NMC0633).
4) (S)-Dihydroorotate <=> Orotate. (S)-Dihydroorotate + Quinone <=> Orotate + Hydroquinone (R01868, EC 1.3.5.2). Catalysed by dihydroorotate dehydrogenase: pyrD (NMC0218).
5) Orotate + 5-Phospho-alpha-D-ribose 1-diphosphate <=> Orotidine 5'-phosphate. Orotidine 5'-phosphate + Diphosphate <=> Orotate + 5-Phospho-alpha-D-ribose 1-diphosphate (R01870, EC 2.4.2.10). Catalysed by orotate phosphoribosyltransferase: pyrE (NMC0345).
6) Orotidine 5'-phosphate <=> UMP. Orotidine 5'-phosphate <=> UMP + CO2 (R00965, EC 4.1.1.23). Catalysed by orotidine-5'-phosphate decarboxylase: pyrF (NMC0768).

## Reaction sequence 19
1) Glycerone phosphate <=> D-Glyceraldehyde 3-phosphate. D-Glyceraldehyde 3-phosphate <=> Glycerone phosphate (R01015, EC 5.3.1.1). Catalysed by triosephosphate isomerase (TIM): tpi (NMC0334).
2) D-Glyceraldehyde 3-phosphate <=> 3-Phospho-D-glyceroyl phosphate. D-Glyceraldehyde 3-phosphate + Orthophosphate + NAD+ <=> 3-Phospho-D-glyceroyl phosphate + NADH + H+ (R01061, EC 1.2.1.12). Catalysed by glyceraldehyde 3-phosphate dehydrogenase (phosphorylating): gapA (NMC0199), NMC2137.
3) 3-Phospho-D-glyceroyl phosphate <=> 3-Phospho-D-glycerate. ATP + 3-Phospho-D-glycerate <=> ADP + 3-Phospho-D-glyceroyl phosphate (R01512, EC 2.7.2.3). Catalysed by phosphoglycerate kinase: pgk (NMC2148).
4) 3-Phospho-D-glycerate <=> 2-Phospho-D-glycerate. 2-Phospho-D-glycerate <=> 3-Phospho-D-glycerate (R01518, EC 5.4.2.11). Catalysed by 2,3-bisphosphoglycerate-dependent phosphoglycerate mutase: gpm (NMC1524).
5) 2-Phospho-D-glycerate <=> Phosphoenolpyruvate. 2-Phospho-D-glycerate <=> Phosphoenolpyruvate + H2O (R00658, EC 4.2.1.11). Catalysed by enolase 1/2/3: eno (NMC1220).
6) Phosphoenolpyruvate <=> Pyruvate. ATP + Pyruvate <=> ADP + Phosphoenolpyruvate (R00200, EC 2.7.1.40). Catalysed by pyruvate kinase: pykA (NMC0074).

## Reaction sequence 20
1) L-Aspartate <=> 4-Phospho-L-aspartate. Reaction R00480 (lysC), as in step 1 of reaction sequence 7.
2) 4-Phospho-L-aspartate <=> L-Aspartate 4-semialdehyde. Reaction R02291 (NMC2058), as in step 2 of reaction sequence 7.
3) L-Aspartate 4-semialdehyde <=> L-Homoserine. L-Homoserine + NAD+ <=> L-Aspartate 4-semialdehyde + NADH + H+ (R01773, EC 1.1.1.3). Catalysed by homoserine dehydrogenase: hom (NMC1128). Alternatively: L-Homoserine + NADP+ <=> L-Aspartate 4-semialdehyde + NADPH + H+ (R01775, EC 1.1.1.3). Catalysed by homoserine dehydrogenase: hom.
4) L-Homoserine <=> O-Phospho-L-homoserine. ATP + L-Homoserine <=> ADP + O-Phospho-L-homoserine (R01771, EC 2.7.1.39). Catalysed by homoserine kinase type II: thrB (NMC2008).
5) O-Phospho-L-homoserine <=> L-Threonine. O-Phospho-L-homoserine + H2O <=> L-Threonine + Orthophosphate (R01466, EC 4.2.3.1). Catalysed by threonine synthase: thrC (NMC1165).

## Reaction sequence 21
1) UDP <=> dUDP. Reaction R02018 (nrdA, nrdB), as in step 7 of reaction sequence 11.
2) dUDP <=> dUTP. Reaction R02331 (ndk), as in step 8 of reaction sequence 11.
3) dUTP <=> dUMP. dUTP + H2O <=> dUMP + Diphosphate (R02100, EC 3.6.1.23). Catalysed by dUTP diphosphatase: dut (NMC0833).
4) dUMP <=> dTMP. dUMP + 5,10-Methylenetetrahydrofolate <=> Dihydrofolate + dTMP (R02101, EC 2.1.1.45). Catalysed by thymidylate synthase: thyA (NMC1624).
5) dTMP <=> dTDP. ATP + dTMP <=> ADP + dTDP (R02094, EC 2.7.4.9). Catalysed by dTMP kinase: tmk (NMC0619).
6) dTDP <=> dTTP. ATP + dTDP <=> ADP + dTTP (R02093, EC 2.7.4.6). Catalysed by nucleoside-diphosphate kinase: ndk.

## Reaction sequence 22
1) L-Glutamate <=> N-Acetyl-L-glutamate. Acetyl-CoA + L-Glutamate <=> CoA + N-Acetyl-L-glutamate (R00259, EC 2.3.1.1). Catalysed by glutamate N-acetyltransferase / amino-acid N-acetyltransferase: argJ (NMC1982); amino-acid N-acetyltransferase: argA (NMC0343).
2) N-Acetyl-L-glutamate <=> N-Acetyl-L-glutamate 5-phosphate. ATP + N-Acetyl-L-glutamate <=> ADP + N-Acetyl-L-glutamate 5-phosphate (R02649, EC 2.7.2.8). Catalysed by acetylglutamate kinase: argB (NMC1038).
3) N-Acetyl-L-glutamate 5-phosphate <=> N-Acetyl-L-glutamate 5-semialdehyde. N-Acetyl-L-glutamate 5-semialdehyde + Orthophosphate + NADP+ <=> N-Acetyl-L-glutamate 5-phosphate + NADPH + H+ (R03443, EC 1.2.1.38). Catalysed by N-acetyl-gamma-glutamyl-phosphate reductase: argC (NMC0434).
4) N-Acetyl-L-glutamate 5-semialdehyde <=> N-Acetylornithine. N-Acetylornithine + 2-Oxoglutarate <=> N-Acetyl-L-glutamate 5-semialdehyde + L-Glutamate (R02283, EC 2.6.1.11). Catalysed by acetylornithine/N-succinyldiaminopimelate aminotransferase: argD.
5) N-Acetylornithine <=> L-Ornithine. N-Acetylornithine + L-Glutamate <=> L-Ornithine + N-Acetyl-L-glutamate (R02282, EC 2.3.1.35). Catalysed by glutamate N-acetyltransferase / amino-acid N-acetyltransferase: argJ.

## Reaction sequence 23
1) IMP <=> Xanthosine 5'-phosphate. IMP + NAD+ + H2O <=> Xanthosine 5'-phosphate + NADH + H+ (R01130, EC 1.1.1.205). Catalysed by IMP dehydrogenase: guaB (NMC1103).
2) Xanthosine 5'-phosphate <=> GMP. ATP + Xanthosine 5'-phosphate + Ammonia <=> AMP + Diphosphate + GMP (R01230, EC 6.3.5.2). Catalysed by GMP synthase (glutamine-hydrolysing): guaA (NMC0303). Alternatively: ATP + Xanthosine 5'-phosphate + L-Glutamine + H2O <=> AMP + Diphosphate + GMP + L-Glutamate (R01231, EC 6.3.5.2). Catalysed by GMP synthase (glutamine-hydrolysing): guaA.
3) GMP <=> GDP. ATP + GMP <=> ADP + GDP (R00332, EC 2.7.4.8). Catalysed by guanylate kinase: gmk (NMC1579).
4) GDP <=> GTP. ATP + GDP <=> ADP + GTP (R00330, EC 2.7.4.6). Catalysed by nucleoside-diphosphate kinase: ndk.

## Reaction sequence 24
1) UMP <=> UDP. ATP + UMP <=> ADP + UDP (R00158, EC 2.7.4.22). Catalysed by uridylate kinase: pyrH (NMC2082).
2) UDP <=> UTP. ATP + UDP <=> ADP + UTP (R00156, EC 2.7.4.6). Catalysed by nucleoside-diphosphate kinase: ndk.
3) UTP <=> CTP. ATP + UTP + Ammonia <=> ADP + Orthophosphate + CTP (R00571, EC 6.3.4.2). Catalysed by CTP synthase: pyrG (NMC1471). Alternatively: ATP + UTP + L-Glutamine + H2O <=> ADP + Orthophosphate + CTP + L-Glutamate (R00573, EC 6.3.4.2). Catalysed by CTP synthase: pyrG.
4) CTP <=> CDP. ATP + CDP <=> ADP + CTP (R00570, EC 2.7.4.6). Catalysed by nucleoside-diphosphate kinase: ndk.

## Reaction sequence 25
1) Sedoheptulose 7-phosphate <=> D-glycero-beta-D-manno-Heptose 7-phosphate (R05645, EC 5.3.1.28). Catalysed by D-sedoheptulose 7-phosphate isomerase: lpcA (NMC2070).
2) D-glycero-beta-D-manno-Heptose 7-phosphate <=> D-glycero-beta-D-manno-Heptose 1,7-bisphosphate. ATP + D-glycero-beta-D-manno-Heptose 7-phosphate <=> ADP + D-glycero-beta-D-manno-Heptose 1,7-bisphosphate (R05646, EC 2.7.1.167). Catalysed by D-glycero-beta-D-manno-heptose-7-phosphate kinase: rfaE (NMC0769).
3) D-glycero-beta-D-manno-Heptose 1,7-bisphosphate <=> D-glycero-beta-D-manno-Heptose 1-phosphate. D-glycero-beta-D-manno-Heptose 1,7-bisphosphate + H2O <=> D-glycero-beta-D-manno-Heptose 1-phosphate + Orthophosphate (R05647, EC 3.1.3.82). Catalysed by D-glycero-D-manno-heptose 1,7-bisphosphate phosphatase: NMC2014.
4) D-glycero-beta-D-manno-Heptose 1-phosphate <=> ADP-D-glycero-beta-D-manno-heptose. ATP + D-glycero-beta-D-manno-Heptose 1-phosphate <=> Diphosphate + ADP-D-glycero-beta-D-manno-heptose (R05644, EC 2.7.7.70). Catalysed by D-glycero-beta-D-manno-heptose 1-phosphate adenylyltransferase: NMC2055.
5) ADP-D-glycero-beta-D-manno-heptose <=> ADP-L-glycero-beta-D-manno-heptose (R05176, EC 5.1.3.20). Catalysed by ADP-L-glycero-D-manno-heptose 6-epimerase: rfaD (NMC0773).

## Reaction sequence 26
1) L-Aspartate <=> Iminoaspartate. L-Aspartate + Oxygen <=> Iminoaspartate + Hydrogen peroxide (R00481, EC 1.4.3.16). Catalysed by L-aspartate oxidase: nadB (NMC1773).
2) Iminoaspartate <=> Quinolinate. Quinolinate + 2 H2O + Orthophosphate <=> Iminoaspartate + Glycerone phosphate (R04292, EC 2.5.1.72). Catalysed by quinolinate synthase: nadA (NMC1772).
3) Quinolinate <=> Nicotinate D-ribonucleotide. Nicotinate D-ribonucleotide + Diphosphate + CO2 <=> Quinolinate + 5-Phospho-alpha-D-ribose 1-diphosphate (R03348, EC 2.4.2.19). Catalysed by nicotinate-nucleotide pyrophosphorylase (carboxylating): nadC (NMC1770).
4) Nicotinate D-ribonucleotide <=> Deamino-NAD+. ATP + Nicotinate D-ribonucleotide <=> Diphosphate + Deamino-NAD+ (R03005, EC 2.7.7.18). Catalysed by nicotinate-nucleotide adenylyltransferase: NMC2003.
5) Deamino-NAD+ <=> NAD+. ATP + Deamino-NAD+ + Ammonia <=> AMP + Diphosphate + NAD+ (R00189, EC 6.3.1.5). Catalysed by NAD+ synthase: nadE (NMC1299).

## Reaction sequence 27
1) Pantothenate <=> D-4'-Phosphopantothenate. ATP + Pantothenate <=> ADP + D-4'-Phosphopantothenate (R03018, EC 2.7.1.33). Catalysed by biotin---[acetyl-CoA-carboxylase] ligase / type III pantothenate kinase: birA (NMC2054).
2) D-4'-Phosphopantothenate <=> (R)-4'-Phosphopantothenoyl-L-cysteine. CTP + D-4'-Phosphopantothenate + L-Cysteine <=> CMP + Diphosphate + (R)-4'-Phosphopantothenoyl-L-cysteine (R04231, EC 6.3.2.5). Catalysed by phosphopantothenoylcysteine decarboxylase / phosphopantothenate---cysteine ligase: NMC1576.
3) (R)-4'-Phosphopantothenoyl-L-cysteine <=> Pantetheine 4'-phosphate. (R)-4'-Phosphopantothenoyl-L-cysteine <=> Pantetheine 4'-phosphate + CO2 (R03269, EC 4.1.1.36). Catalysed by phosphopantothenoylcysteine decarboxylase / phosphopantothenate---cysteine ligase: NMC1576.
4) Pantetheine 4'-phosphate <=> Dephospho-CoA. ATP + Pantetheine 4'-phosphate <=> Diphosphate + Dephospho-CoA (R03035, EC 2.7.7.3). Catalysed by pantetheine-phosphate adenylyltransferase: kdtB (NMC1998).
5) Dephospho-CoA <=> CoA. ATP + Dephospho-CoA <=> ADP + CoA (R00130, EC 2.7.1.24). Catalysed by dephospho-CoA kinase: NMC1841.

## Reaction sequence 28
1) Pimeloyl-[acyl-carrier protein] <=> 8-Amino-7-oxononanoate. Pimeloyl-[acyl-carrier protein] + L-Alanine <=> 8-Amino-7-oxononanoate + Acyl-carrier protein + CO2 (R10124, EC 2.3.1.47). Catalysed by 8-amino-7-oxononanoate synthase: bioF (NMC1676).
2) New starting compound: Pimeloyl-CoA <=> 8-Amino-7-oxononanoate. Pimeloyl-CoA + L-Alanine <=> 8-Amino-7-oxononanoate + CoA + CO2 (R03210, EC 2.3.1.47). Catalysed by 8-amino-7-oxononanoate synthase: bioF.
3) 8-Amino-7-oxononanoate <=> 7,8-Diaminononanoate. S-Adenosyl-L-methionine + 8-Amino-7-oxononanoate <=> S-Adenosyl-4-methylthio-2-oxobutanoate + 7,8-Diaminononanoate (R03231, EC 2.6.1.62). Catalysed by adenosylmethionine---8-amino-7-oxononanoate aminotransferase: bioA (NMC0685).
4) 7,8-Diaminononanoate <=> Dethiobiotin. ATP + 7,8-Diaminononanoate + CO2 <=> ADP + Orthophosphate + Dethiobiotin (R03182, EC 6.3.3.3). Catalysed by dethiobiotin synthetase: bioD (NMC0686).
5) Dethiobiotin <=> Biotin. Dethiobiotin + Sulfur donor + 2 S-Adenosyl-L-methionine + 2 e- + 2 H+ <=> Biotin + 2 L-Methionine + 2 5'-Deoxyadenosine (R01078, EC 2.8.1.6). Catalysed by biotin synthase: bioB (NMC1087).

## Reaction sequence 29
1) IMP <=> N6-(1,2-Dicarboxyethyl)-AMP. GTP + IMP + L-Aspartate <=> GDP + Orthophosphate + N6-(1,2-Dicarboxyethyl)-AMP (R01135, EC 6.3.4.4). Catalysed by adenylosuccinate synthase: purA (NMC0765).
2) N6-(1,2-Dicarboxyethyl)-AMP <=> AMP. N6-(1,2-Dicarboxyethyl)-AMP <=> Fumarate + AMP (R01083, EC 4.3.2.2). Catalysed by adenylosuccinate lyase: purB.
3) AMP <=> ADP. ATP + AMP <=> 2 ADP (R00127, EC 2.7.4.3). Catalysed by adenylate kinase: adk (NMC0767).
4) ADP <=> ATP. ATP + NDP <=> ADP + Nucleoside triphosphate (R00331, EC 2.7.4.6). Catalysed by nucleoside-diphosphate kinase: ndk.

## Reaction sequence 30
1) D-Ribulose 5-phosphate <=> D-Arabinose 5-phosphate. D-Arabinose 5-phosphate <=> D-Ribulose 5-phosphate (R01530, EC 5.3.1.13). Catalysed by arabinose-5-phosphate isomerase: NMC1816.
2) D-Arabinose 5-phosphate <=> 3-Deoxy-D-manno-octulosonate 8-phosphate. 3-Deoxy-D-manno-octulosonate 8-phosphate + Orthophosphate <=> Phosphoenolpyruvate + D-Arabinose 5-phosphate + H2O (R03254, EC 2.5.1.55). Catalysed by 2-dehydro-3-deoxyphosphooctonate aldolase (KDO 8-P synthase): kdsA (NMC1218).
3) 3-Deoxy-D-manno-octulosonate 8-phosphate <=> 3-Deoxy-D-manno-octulosonate. 3-Deoxy-D-manno-octulosonate 8-phosphate + H2O <=> 3-Deoxy-D-manno-octulosonate + Orthophosphate (R03350, EC 3.1.3.45). Catalysed by 3-deoxy-D-manno-octulosonate 8-phosphate phosphatase (KDO 8-P phosphatase): NMC1815.
4) 3-Deoxy-D-manno-octulosonate <=> CMP-3-deoxy-D-manno-octulosonate. CTP + 3-Deoxy-D-manno-octulosonate <=> Diphosphate + CMP-3-deoxy-D-manno-octulosonate (R03351, EC 2.7.7.38). Catalysed by 3-deoxy-manno-octulosonate cytidylyltransferase (CMP-KDO synthetase): kdsB (NMC0624).

## Reaction sequence 31
1) Tetrahydrofolate <=> 5,10-Methylenetetrahydrofolate. 5,10-Methylenetetrahydrofolate + Glycine + H2O <=> Tetrahydrofolate + L-Serine (R00945, EC 2.1.2.1). Catalysed by glycine hydroxymethyltransferase: glyA (NMC1017).
2) 5,10-Methylenetetrahydrofolate <=> 5,10-Methenyltetrahydrofolate. 5,10-Methylenetetrahydrofolate + NADP+ <=> 5,10-Methenyltetrahydrofolate + NADPH (R01220, EC 1.5.1.5). Catalysed by methylenetetrahydrofolate dehydrogenase (NADP+) / methenyltetrahydrofolate cyclohydrolase: folD (NMC2056).
3) 5,10-Methenyltetrahydrofolate <=> 10-Formyltetrahydrofolate. 5,10-Methenyltetrahydrofolate + H2O <=> 10-Formyltetrahydrofolate + H+ (R01655, EC 3.5.4.9). Catalysed by methylenetetrahydrofolate dehydrogenase (NADP+) / methenyltetrahydrofolate cyclohydrolase: folD.
4) 10-Formyltetrahydrofolate <=> Tetrahydrofolate. Tetrahydrofolate + Formate + ATP <=> ADP + Orthophosphate + 10-Formyltetrahydrofolate (R00943, EC 6.3.4.3). Catalysed by formate--tetrahydrofolate ligase: fhs (NMC0378).

## Reaction sequence 32
1) beta-D-Glucose 6-phosphate <=> D-Glucono-1,5-lactone 6-phosphate. Reaction R02736 (zwf), as in step 1 of reaction sequence 3.
2) D-Glucono-1,5-lactone 6-phosphate <=> 6-Phospho-D-gluconate. Reaction R02035 (pgl), as in step 2 of reaction sequence 3.
3) 6-Phospho-D-gluconate <=> 2-Dehydro-3-deoxy-6-phospho-D-gluconate. 6-Phospho-D-gluconate <=> 2-Dehydro-3-deoxy-6-phospho-D-gluconate + H2O (R02036, EC 4.2.1.12). Catalysed by phosphogluconate dehydratase: edd (NMC1332).
4) 2-Dehydro-3-deoxy-6-phospho-D-gluconate <=> D-Glyceraldehyde 3-phosphate + Pyruvate (R05605, EC 4.1.2.14). Catalysed by 2-dehydro-3-deoxyphosphogluconate aldolase / (4S)-4-hydroxy-2-oxoglutarate aldolase: eda (NMC1333).

## Reaction sequence 33
1) Glycine + Lipoylprotein <=> [Protein]-S8-aminomethyldihydrolipoyllysine + CO2 (R03425, EC 1.4.4.2). Catalysed by glycine cleavage system P protein (glycine dehydrogenase): gcvP (NMC1594).
2) [Protein]-S8-aminomethyldihydrolipoyllysine + Tetrahydrofolate <=> Dihydrolipoylprotein + 5,10-Methylenetetrahydrofolate + Ammonia (R04125, EC 2.1.2.10). Catalysed by glycine cleavage system T protein (aminomethyltransferase): gcvT (NMC0516).
3) Dihydrolipoylprotein <=> Lipoylprotein. Dihydrolipoylprotein + NAD+ <=> Lipoylprotein + NADH + H+ (R03815, EC 1.8.1.4). Catalysed by dihydrolipoyl dehydrogenase: lpdA2, lpdA3, lpdA.
4) From the substrate of step 2: Glycine + Tetrahydrofolate <=> Ammonia + 5,10-Methylenetetrahydrofolate. Glycine + Tetrahydrofolate + NAD+ <=> 5,10-Methylenetetrahydrofolate + Ammonia + CO2 + NADH + H+ (R01221, EC 1.4.1.27). Catalysed by glycine cleavage system P protein (glycine dehydrogenase): gcvP; dihydrolipoyl dehydrogenase: lpdA2, lpdA3, lpdA; glycine cleavage system T protein (aminomethyltransferase): gcvT; glycine cleavage system H protein: gcvH (NMC0517).

## Reaction sequence 34
1) 3-Methyl-2-oxobutanoic acid + Acetyl-CoA <=> alpha-Isopropylmalate. alpha-Isopropylmalate + CoA <=> Acetyl-CoA + 3-Methyl-2-oxobutanoic acid + H2O (R01213, EC 2.3.3.13). Catalysed by 2-isopropylmalate synthase: leuA (NMC1034).
2) alpha-Isopropylmalate => (2R,3S)-3-Isopropylmalate. alpha-Isopropylmalate <=> 2-Isopropylmaleate + H2O (R03968, EC 4.2.1.33). Catalysed by 3-isopropylmalate/(R)-2-methylmalate dehydratase large subunit: leuC (NMC1176); 3-isopropylmalate/(R)-2-methylmalate dehydratase small subunit: leuD (NMC1179). Then: (2R,3S)-3-Isopropylmalate <=> 2-Isopropylmaleate + H2O (R04001, EC 4.2.1.33). Catalysed by 3-isopropylmalate/(R)-2-methylmalate dehydratase large subunit: leuC; 3-isopropylmalate/(R)-2-methylmalate dehydratase small subunit: leuD.
3) (2R,3S)-3-Isopropylmalate <=> 4-Methyl-2-oxopentanoate. (2R,3S)-3-Isopropylmalate + NAD+ <=> (2S)-2-Isopropyl-3-oxosuccinate + NADH + H+ (R04426, EC 1.1.1.85). Catalysed by 3-isopropylmalate dehydrogenase: leuB (NMC1182). Then: 4-Methyl-2-oxopentanoate + CO2 <=> (2S)-2-Isopropyl-3-oxosuccinate (R01652). Non-enzymatic.

## Reaction sequence 35 (genes listed for only part of it)
1) Acetyl-CoA <=> Malonyl-CoA. ATP + Acetyl-CoA + HCO3- <=> ADP + Orthophosphate + Malonyl-CoA (R00742, EC 6.4.1.2). Catalysed by acetyl-CoA carboxylase, biotin carboxylase subunit: accC (NMC0357); acetyl-CoA carboxylase carboxyl transferase subunit alpha: accA (NMC1078); acetyl-CoA carboxylase carboxyl transferase subunit beta: accD (NMC0629); acetyl-CoA carboxylase biotin carboxyl carrier protein: accB (NMC0358).
2) Malonyl-CoA <=> Malonyl-[acyl-carrier protein]. Malonyl-CoA + Acyl-carrier protein <=> CoA + Malonyl-[acyl-carrier protein] (R01626, EC 2.3.1.39). Catalysed by [acyl-carrier-protein] S-malonyltransferase: fabD (NMC0305).
3) From the substrate of step 1: Acetyl-CoA <=> Acetyl-[acyl-carrier protein]. Reaction R01624. No gene is listed for this step.
4) Acetyl-[acyl-carrier protein] + Malonyl-[acyl-carrier protein] <=> Acetoacetyl-[acp]. Reaction R04355 (fabF, fabF2), as in step 1 of reaction sequence 1.
- Alternative to steps 3-4: Acetyl-CoA + Malonyl-[acyl-carrier protein] <=> Acetoacetyl-[acp]. Acetyl-CoA + Malonyl-[acyl-carrier protein] <=> Acetoacetyl-[acp] + CoA + CO2 (R10707, EC 2.3.1.180). Catalysed by 3-oxoacyl-[acyl-carrier-protein] synthase III: fabH (NMC0307).

## Reaction sequence 36
1) D-Glucose 1-phosphate <=> dTDP-glucose. dTTP + D-Glucose 1-phosphate <=> Diphosphate + dTDP-glucose (R02328, EC 2.7.7.24). Catalysed by glucose-1-phosphate thymidylyltransferase: rfbA (NMC0046), rfbA2 (NMC0064).
2) dTDP-glucose <=> dTDP-4-oxo-6-deoxy-D-glucose. dTDP-glucose <=> dTDP-4-oxo-6-deoxy-D-glucose + H2O (R06513, EC 4.2.1.46). Catalysed by dTDP-glucose 4,6-dehydratase: rfbB (NMC0047), rfbB2 (NMC0063).
3) dTDP-4-oxo-6-deoxy-D-glucose <=> dTDP-4-dehydro-beta-L-rhamnose (R06514, EC 5.1.3.13). Catalysed by dTDP-4-dehydrorhamnose 3,5-epimerase: rfbC (NMC0045), rfbC2 (NMC0065).
4) dTDP-4-dehydro-beta-L-rhamnose <=> dTDP-L-rhamnose. dTDP-L-rhamnose + NADP+ <=> dTDP-4-dehydro-beta-L-rhamnose + NADPH + H+ (R02777, EC 1.1.1.133). Catalysed by dTDP-4-dehydrorhamnose reductase: rfbD (NMC0708).

Name of this pathway: Metabolic pathways - Neisseria meningitidis FAM18 (serogroup C)
KEGG pathway nmc01100
